blankName (saracardoso/Metabolic_Models): Transport reactions (part 2 of 22)
Organism: Homo sapiens
4034 reactions and 586 genes.

156. MAR06159
   HCO3- [cytosol] + leukotriene F4 [extracellular] + S-glutathionyl-ethacrynic acid [cytosol] <=> HCO3- [extracellular] + leukotriene F4 [cytosol] + S-glutathionyl-ethacrynic acid [extracellular]
   Genes: SLCO1B1
   Evidence: PMID 14579113, 11076396
   MetaNetX MNXR106150

157. MAR06174
   HCO3- [cytosol] + prostaglandin B2 [extracellular] + S-glutathionyl-ethacrynic acid [cytosol] <=> HCO3- [extracellular] + prostaglandin B2 [cytosol] + S-glutathionyl-ethacrynic acid [extracellular]
   Genes: SLCO1B1
   Evidence: PMID 14579113, 11076396
   MetaNetX MNXR106165

158. Bicarbonate Transport (HCl/ (Hcl/NaHCO3 Exchange)
   chloride [cytosol] + H+ [cytosol] + HCO3- [extracellular] + Na+ [extracellular] <=> chloride [extracellular] + H+ [extracellular] + HCO3- [cytosol] + Na+ [cytosol]
   Genes: SLC4A8 or SLC4A10
   Evidence: PMID 14722772
   MetaNetX MNXR101904

159. MAR04956
   2 chloride [extracellular] + K+ [extracellular] + Na+ [extracellular] => 2 chloride [cytosol] + K+ [cytosol] + Na+ [cytosol]
   Genes: SLC12A2 or SLC12A1
   Evidence: PMID 12739168, 8640224
   MetaNetX MNXR101968

160. MAR05990
   chloride [cytosol] + K+ [cytosol] => chloride [extracellular] + K+ [extracellular]
   Genes: SLC12A7 or SLC12A4 or SLC12A5 or SLC12A6
   Evidence: PMID 12739168, 8663127
   MetaNetX MNXR100930 Closed in the default model.

161. MAR05454
   chloride [extracellular] + 2 Na+ [extracellular] + taurine [extracellular] => chloride [cytosol] + 2 Na+ [cytosol] + taurine [cytosol]
   Genes: SLC6A6
   Evidence: PMID 12719981

162. Betaine Transport by Bgt
   betaine [extracellular] + chloride [extracellular] + Na+ [extracellular] <=> betaine [cytosol] + chloride [cytosol] + Na+ [cytosol]
   Genes: SLC6A12

163. MAR08890
   betaine [cytosol] => betaine [mitochondria]
   MetaNetX MNXR100317 Closed in the default model.

164. 2-Methylbutyrylglycine Transport, Extracellular
   chloride [cytosol] + 3 Na+ [cytosol] + 2-methylbutyrylglycine [cytosol] => chloride [extracellular] + 3 Na+ [extracellular] + 2-methylbutyrylglycine [extracellular]
   Genes: SLC6A5
   Evidence: PMID 16899062, 2345678, 15817498, 12719981 Closed in the default model.

165. MAR05455
   chloride [extracellular] + glycine [extracellular] + 2 Na+ [extracellular] => chloride [cytosol] + glycine [cytosol] + 2 Na+ [cytosol]
   Genes: SLC6A9 or SLC6A14
   Evidence: PMID 12719981 Closed in the default model.

166. 3-Methyl-Crotonyl-Glycine Transport, Extracellular
   chloride [cytosol] + 3 Na+ [cytosol] + 3-methylcrotonoylglycine [cytosol] => chloride [extracellular] + 3 Na+ [extracellular] + 3-methylcrotonoylglycine [extracellular]
   Genes: SLC6A5
   Evidence: PMID 20649585, 12719981 Closed in the default model.

167. MAR05457
   chloride [extracellular] + glycine [extracellular] + 3 Na+ [extracellular] => chloride [cytosol] + glycine [cytosol] + 3 Na+ [cytosol]
   Genes: SLC6A5 Closed in the default model.

168. Isovalerylglycine Transport, Extracellular
   chloride [cytosol] + 3 Na+ [cytosol] + isovalerylglycine [cytosol] <=> chloride [extracellular] + 3 Na+ [extracellular] + isovalerylglycine [extracellular]
   Genes: SLC6A5
   Evidence: PMID 20649585, 12719981

169. MAR06058
   chloride [extracellular] => chloride [cytosol]
   Genes: SLC26A7 or SLC26A9
   Evidence: PMID 12811560
   Rhea 29825, 29823; MetaNetX MNXR96797 Closed in the default model.

170. CLCFTRtm
   chloride [cytosol] => chloride [mitochondria]
   Rhea 29826, 29823 Closed in the default model.

171. Chloride Hydroxide Mitochondrial Transport
   hydroxide [cytosol] + chloride [mitochondria] => chloride [cytosol] + hydroxide [mitochondria] Closed in the default model.

172. MAR08747
   2 hydroxide [mitochondria] + thiamin-PP [cytosol] => 2 hydroxide [cytosol] + thiamin-PP [mitochondria]
   MetaNetX MNXR104824 Closed in the default model.

173. MAR06533
   2 chloride [extracellular] + hydroxide [cytosol] => 2 chloride [cytosol] + hydroxide [extracellular]
   Genes: SLC26A6 Closed in the default model.

174. MAR07682
   5-formyl-THF [cytosol] + hydroxide [extracellular] <=> 5-formyl-THF [extracellular] + hydroxide [cytosol]
   Genes: SLC19A1
   Evidence: PMID 9602167
   MetaNetX MNXR95074

175. 5-Formyltetrahydrofolate Transport via Anion Exchange
   5-formyl-THF [extracellular] + H2O [cytosol] <=> 5-formyl-THF [cytosol] + H2O [extracellular]
   Genes: SLC19A1
   Evidence: PMID 11375437, 14770311
   MetaNetX MNXR95074

176. MAR07683
   5-methyl-THF [cytosol] + hydroxide [extracellular] <=> 5-methyl-THF [extracellular] + hydroxide [cytosol]
   Genes: SLC19A1
   Evidence: PMID 9602167
   MetaNetX MNXR95089

177. 5-Methyltetrahydrofolate Transport via Anion Exchange
   5-methyl-THF [extracellular] + H2O [cytosol] <=> 5-methyl-THF [cytosol] + H2O [extracellular]
   Genes: SLC19A1
   Evidence: PMID 11375437, 14770311
   MetaNetX MNXR95089

178. MAR03916
   5-methyl-THF [cytosol] => 5-methyl-THF [extracellular]
   Genes: FOLR1 or FOLR3
   MetaNetX MNXR95088 Closed in the default model.

179. MAR07684
   folate [cytosol] + hydroxide [extracellular] <=> folate [extracellular] + hydroxide [cytosol]
   Genes: SLC19A1
   Evidence: PMID 9602167
   MetaNetX MNXR99613

180. MAR05007
   folate [extracellular] => folate [cytosol]
   Genes: FOLR1 or FOLR3 or FOLR2
   Evidence: PMID 14739191, 14977409, 14998787, 16109384, 16171773, 16750224
   MetaNetX MNXR105408 Closed in the default model.

181. MAR05006
   folate [cytosol] => folate [mitochondria]
   Evidence: PMID 14739191, 14977409, 14998787, 16109384, 16171773, 16750224
   MetaNetX MNXR105408 Closed in the default model.

182. Folate Transport via Anion Antiport, EC 3.1.3.11
   folate [extracellular] + H2O [cytosol] <=> folate [cytosol] + H2O [extracellular]
   Genes: SLC19A1
   Evidence: PMID 11375437, 14770311
   MetaNetX MNXR99613

183. Folate Transport by ABCa11
   ATP [cytosol] + folate [cytosol] + H2O [cytosol] => ADP [cytosol] + folate [extracellular] + H+ [cytosol] + Pi [cytosol]
   Genes: ABCB4 or ABCC2 or ABCC1 or ABCC5 or ABCG2 or ABCC11 or ABCC4 Closed in the default model.

184. Transport of Folate
   folate [extracellular] + H+ [extracellular] => folate [cytosol] + H+ [cytosol]
   Genes: SLC46A1
   Evidence: PMID 19762432
   MetaNetX MNXR99612 Closed in the default model.

185. Folate Transport by Oat1
   AKG [cytosol] + folate [extracellular] + Na+ [extracellular] => AKG [extracellular] + folate [cytosol] + Na+ [cytosol]
   Genes: SLC22A6 Closed in the default model.

186. Transport of 2-Hydroxy-Glutarate, Extracellular, Antiport
   AKG [extracellular] + 2-Hydroxy-Glutarate [cytosol] => AKG [cytosol] + 2-Hydroxy-Glutarate [extracellular]
   Genes: SLC22A8 Closed in the default model.

187. Transport by Oat1/Oat3 into Extracellular Space
   AKG [cytosol] + 5-hydroxytryptophol [extracellular] <=> 5-hydroxytryptophol [cytosol] + AKG [extracellular]
   Genes: SLC22A8 or SLC22A6
   Evidence: PMID 14737013

188. Transport of Glutarate, Extracellular, Antiport
   AKG [extracellular] + Glutarate [cytosol] => AKG [cytosol] + Glutarate [extracellular]
   Genes: SLC22A8 Closed in the default model.

189. Folate Transport by Oats
   folate [extracellular] + sulfate [cytosol] => folate [cytosol] + sulfate [extracellular]
   Genes: SLC22A7 or SLC22A8 or SLC22A11 Closed in the default model.

190. MAR04946
   2 HCO3- [cytosol] + sulfate [extracellular] => 2 HCO3- [extracellular] + sulfate [cytosol]
   Genes: SLC26A3 or SLC26A8 or SLC26A1 or SLC26A7 or SLC26A2 or SLC26A9 or SLC26A11
   Evidence: PMID 12759755
   MetaNetX MNXR104463 Closed in the default model.

191. Transport of Phosphoenolpyruvate, EC 1.5.1.2
   HCO3- [extracellular] + PEP [cytosol] <=> HCO3- [cytosol] + PEP [extracellular]

192. MAR01900
   HCO3- [cytosol] + noradrenaline [extracellular] + S-glutathionyl-ethacrynic acid [cytosol] => HCO3- [extracellular] + noradrenaline [cytosol] + S-glutathionyl-ethacrynic acid [extracellular]
   Genes: SLC7A9 or SLCO1A2 or SLCO1B3
   Evidence: PMID 14579113
   MetaNetX MNXR106302 Closed in the default model.

193. Transport of Deoxycholate, Antiport with Bicarbonate
   3alpha,12alpha-dihydroxy-5beta-cholanate [cytosol] + HCO3- [extracellular] => HCO3- [cytosol] + 3alpha,12alpha-dihydroxy-5beta-cholanate [extracellular]
   Evidence: PMID 9334206 Closed in the default model.

194. MAR01901
   glutathionyl-leukotriene C4 [cytosol] + HCO3- [cytosol] + serotonin [extracellular] => glutathionyl-leukotriene C4 [extracellular] + HCO3- [extracellular] + serotonin [cytosol]
   Genes: SLC7A9 or SLCO1A2 or SLCO1B3
   Evidence: PMID 14579113
   MetaNetX MNXR106303 Closed in the default model.

195. Transport of Taurodeoxycholate, Antiport with Bicarbonate
   HCO3- [extracellular] + taurodeoxycholate [cytosol] <=> HCO3- [cytosol] + taurodeoxycholate [extracellular]
   Evidence: PMID 9334206

196. MAR01902
   HCO3- [cytosol] + serotonin [extracellular] + S-glutathionyl-2-4-dinitrobenzene [cytosol] => HCO3- [extracellular] + serotonin [cytosol] + S-glutathionyl-2-4-dinitrobenzene [extracellular]
   Genes: SLC7A9 or SLCO1A2 or SLCO1B3
   Evidence: PMID 14579113
   MetaNetX MNXR106304 Closed in the default model.

197. Transport of 5Beta-Cholestane-3Alpha, 7Alpha, 12Alpha, 24S, 25-Pentol, Atiport with Bicarbonate
   HCO3- [extracellular] + 5beta-cholestane-3alpha,7alpha,12alpha,24s,25-pentol [cytosol] => HCO3- [cytosol] + 5beta-cholestane-3alpha,7alpha,12alpha,24s,25-pentol [extracellular]
   Evidence: PMID 9334206 Closed in the default model.

198. MAR01903
   HCO3- [cytosol] + serotonin [extracellular] + S-glutathionyl-ethacrynic acid [cytosol] => HCO3- [extracellular] + serotonin [cytosol] + S-glutathionyl-ethacrynic acid [extracellular]
   Genes: SLC7A9 or SLCO1A2 or SLCO1B3
   Evidence: PMID 14579113
   MetaNetX MNXR106305 Closed in the default model.

199. Malonate Transport, Antiport with Bicarbonate
   HCO3- [extracellular] + malonate [cytosol] => HCO3- [cytosol] + malonate [extracellular]
   Evidence: PMID 3627105 Closed in the default model.

200. MAR01904
   acetylcholine [extracellular] + glutathionyl-leukotriene C4 [cytosol] + HCO3- [cytosol] => acetylcholine [cytosol] + glutathionyl-leukotriene C4 [extracellular] + HCO3- [extracellular]
   Genes: SLC7A9 or SLCO1A2 or SLCO1B3
   Evidence: PMID 14579113
   MetaNetX MNXR106306 Closed in the default model.

201. MAR06245
   acetylcholine [cytosol] => acetylcholine [extracellular]
   Genes: SLC22A2 or SLC22A3 or SLC22A1
   Evidence: PMID 12883891
   MetaNetX MNXR95267 Closed in the default model.

202. MAR01905
   acetylcholine [extracellular] + HCO3- [cytosol] + S-glutathionyl-2-4-dinitrobenzene [cytosol] => acetylcholine [cytosol] + HCO3- [extracellular] + S-glutathionyl-2-4-dinitrobenzene [extracellular]
   Genes: SLC7A9 or SLCO1A2 or SLCO1B3
   Evidence: PMID 14579113
   MetaNetX MNXR106307 Closed in the default model.

203. MAR07681
   3 acetylcholine [cytosol] + 2 ATP [cytosol] + 2 H2O [cytosol] => 3 acetylcholine [extracellular] + 2 ADP [cytosol] + 2 H+ [cytosol] + 2 Pi [cytosol]
   Genes: SLC18A3
   MetaNetX MNXR95266 Closed in the default model.

204. MAR01906
   acetylcholine [extracellular] + HCO3- [cytosol] + S-glutathionyl-ethacrynic acid [cytosol] => acetylcholine [cytosol] + HCO3- [extracellular] + S-glutathionyl-ethacrynic acid [extracellular]
   Genes: SLC7A9 or SLCO1A2 or SLCO1B3
   Evidence: PMID 14579113
   MetaNetX MNXR106308 Closed in the default model.

205. MAR08363
   acetylcholine [cytosol] => acetylcholine [nucleus]
   MetaNetX MNXR95267 Closed in the default model.

206. Acetylcholine Secretion via Secretory Vesicle (ATP Driven)
   acetylcholine [cytosol] + ATP [cytosol] + H2O [cytosol] => acetylcholine [extracellular] + ADP [cytosol] + H+ [cytosol] + Pi [cytosol]
   Genes: SLC18A3
   Evidence: PMID 12827358, 15383652
   MetaNetX MNXR95266 Closed in the default model.

207. MAR06216
   acetylcholine [extracellular] + GSH [cytosol] + HCO3- [cytosol] => acetylcholine [cytosol] + GSH [extracellular] + HCO3- [extracellular]
   Genes: SLCO1A2 and SLCO1B3
   Evidence: PMID 14579113
   MetaNetX MNXR106208 Closed in the default model.

208. 12-Dehydrocholic acid transport via bicarbonate countertransport
   HCO3- [cytosol] + 12-Dehydrocholic acid; 12-Oxodeoxycholic acid; 12oxo-3alpha,7alpha-Dihydroxy-5beta-cholan-24-oic acid [extracellular] <=> HCO3- [extracellular] + 12-Dehydrocholic acid; 12-Oxodeoxycholic acid; 12oxo-3alpha,7alpha-Dihydroxy-5beta-cholan-24-oic acid [cytosol]
   Genes: SLCO1B3 or SLCO1B1 or SLC51A or SLC51B
   Evidence: PMID 25210150, 26579438

209. 12-Dehydrocholic acid ABC bile acid transporter
   ATP [cytosol] + H2O [cytosol] + 12-Dehydrocholic acid; 12-Oxodeoxycholic acid; 12oxo-3alpha,7alpha-Dihydroxy-5beta-cholan-24-oic acid [cytosol] => ADP [cytosol] + H+ [cytosol] + Pi [cytosol] + 12-Dehydrocholic acid; 12-Oxodeoxycholic acid; 12oxo-3alpha,7alpha-Dihydroxy-5beta-cholan-24-oic acid [extracellular]
   Genes: ABCC2 or ABCB11 or ABCC3 or ABCC4
   Evidence: PMID 25210150, 26579438, 23506869

210. 12-Dehydrocholic acid transport via sodium cotransport
   2 Na+ [extracellular] + 12-Dehydrocholic acid; 12-Oxodeoxycholic acid; 12oxo-3alpha,7alpha-Dihydroxy-5beta-cholan-24-oic acid [extracellular] => 2 Na+ [cytosol] + 12-Dehydrocholic acid; 12-Oxodeoxycholic acid; 12oxo-3alpha,7alpha-Dihydroxy-5beta-cholan-24-oic acid [cytosol]
   Genes: SLC10A1 or SLC10A2
   Evidence: PMID 25210150, 26579438 Closed in the default model.

211. 3-Dehydrochenodeoxycholic acid transport via bicarbonate countertransport
   HCO3- [cytosol] + 3-Dehydrochenodeoxychollyc acid; 7oxo-3alpha-hydroxy-5beta-cholan-24-oic acid [extracellular] <=> HCO3- [extracellular] + 3-Dehydrochenodeoxychollyc acid; 7oxo-3alpha-hydroxy-5beta-cholan-24-oic acid [cytosol]
   Genes: SLCO1B3 or SLCO1B1 or SLC51A or SLC51B
   Evidence: PMID 25210150, 26579438

212. 3-Dehydrocholic acid  transport via bicarbonate countertransport
   HCO3- [cytosol] + 3-Dehydrocholic acid; 3oxo-7alpha,12alpha-Dihydroxy-5beta-cholan-24-oic acid [extracellular] <=> HCO3- [extracellular] + 3-Dehydrocholic acid; 3oxo-7alpha,12alpha-Dihydroxy-5beta-cholan-24-oic acid [cytosol]
   Genes: SLCO1B3 or SLCO1B1 or SLC51A or SLC51B
   Evidence: PMID 25210150, 26579438

213. 3-dehydro-deoxycholic acid transport via bicarbonate countertransport
   HCO3- [cytosol] + 3-dehydro-Deoxycholate [extracellular] <=> HCO3- [extracellular] + 3-dehydro-Deoxycholate [cytosol]
   Genes: SLCO1B3 or SLCO1B1 or SLC51A or SLC51B
   Evidence: PMID 25210150, 26579438

214. 3-dehydro-lithocholic acid transport via bicarbonate countertransport
   HCO3- [cytosol] + 3-dehydro-Lithocholate [extracellular] <=> HCO3- [extracellular] + 3-dehydro-Lithocholate [cytosol]
   Genes: SLCO1B3 or SLCO1B1 or SLC51A or SLC51B
   Evidence: PMID 25210150, 26579438

215. 7-Dehydrochenodeoxycholic acid transport via bicarbonate countertransport
   HCO3- [cytosol] + 7-Dehydrochenodeoxycholic acid; 7oxo-3alpha-hydroxy-5beta-cholan-24-oic acid [extracellular] <=> HCO3- [extracellular] + 7-Dehydrochenodeoxycholic acid; 7oxo-3alpha-hydroxy-5beta-cholan-24-oic acid [cytosol]
   Genes: SLCO1B3 or SLCO1B1 or SLC51A or SLC51B
   Evidence: PMID 25210150, 26579438

216. 7-Dehydrocholic acid transport via bicarbonate countertransport
   HCO3- [cytosol] + 7-Dehydrocholic acid; 7-Oxodeoxycholic acid; 7oxo-3alpha,12alpha-Dihydroxy-5beta-cholan-24-oic acid [extracellular] <=> HCO3- [extracellular] + 7-Dehydrocholic acid; 7-Oxodeoxycholic acid; 7oxo-3alpha,12alpha-Dihydroxy-5beta-cholan-24-oic acid [cytosol]
   Genes: SLCO1B3 or SLCO1B1 or SLC51A or SLC51B
   Evidence: PMID 25210150, 26579438

217. Coprostanol transport via bicarbonate countertransport
   HCO3- [cytosol] + Coprostanol [extracellular] <=> HCO3- [extracellular] + Coprostanol [cytosol]
   Genes: SLCO1B3 or SLCO1B1 or SLC51A or SLC51B
   Evidence: PMID 25210150, 26579438

218. hyocholic acid transport via bicarbonate countertransport
   HCO3- [cytosol] + Hyocholic acid; gamma-Muricholate [extracellular] <=> HCO3- [extracellular] + Hyocholic acid; gamma-Muricholate [cytosol]
   Genes: SLCO1B3 or SLCO1B1 or SLC51A or SLC51B
   Evidence: PMID 25210150, 26579438

219. Isochenodeoxycholic acid transport via bicarbonate countertransport
   HCO3- [cytosol] + Isochenodeoxycholic acid; 3beta,7alpha-Dihydroxy-5beta-cholanic acid [extracellular] <=> HCO3- [extracellular] + Isochenodeoxycholic acid; 3beta,7alpha-Dihydroxy-5beta-cholanic acid [cytosol]
   Genes: SLCO1B3 or SLCO1B1 or SLC51A or SLC51B
   Evidence: PMID 25210150, 26579438

220. Isocholic acid transport via bicarbonate countertransport
   HCO3- [cytosol] + Isochenodeoxycholic acid; 3beta,7alpha,12alpha-Trihydroxy-5beta-cholanic acid [extracellular] <=> HCO3- [extracellular] + Isochenodeoxycholic acid; 3beta,7alpha,12alpha-Trihydroxy-5beta-cholanic acid [cytosol]
   Genes: SLCO1B3 or SLCO1B1 or SLC51A or SLC51B
   Evidence: PMID 25210150, 26579438

221. taurohyocholic acid transport via bicarbonate countertransport
   HCO3- [cytosol] + Taurohyocholic acid; N-(3alpha,6alpha,7alpha-Trihydroxy-5beta-cholan-24-oyl)taurine [extracellular] <=> HCO3- [extracellular] + Taurohyocholic acid; N-(3alpha,6alpha,7alpha-Trihydroxy-5beta-cholan-24-oyl)taurine [cytosol]
   Genes: SLCO1B3 or SLCO1B1 or SLC51A or SLC51B
   Evidence: PMID 25210150, 26579438

222. Ursocholic acid transport via bicarbonate countertransport
   HCO3- [cytosol] + Ursocholic acid; 3alpha,7beta,12alpha-Trihydroxy-5beta-cholan-24-oic acid; 3alpha,7beta,12alpha-Trihydroxy-5beta-cholanic acid; 7beta-Hydroxyisocholic acid; 7-Epicholic acid [extracellular] <=> HCO3- [extracellular] + Ursocholic acid; 3alpha,7beta,12alpha-Trihydroxy-5beta-cholan-24-oic acid; 3alpha,7beta,12alpha-Trihydroxy-5beta-cholanic acid; 7beta-Hydroxyisocholic acid; 7-Epicholic acid [cytosol]
   Genes: SLCO1B3 or SLCO1B1 or SLC51A or SLC51B
   Evidence: PMID 25210150, 26579438

223. Ursodeoxycholic acid 3-sulfate transport via bicarbonate countertransport
   HCO3- [cytosol] + Ursodeoxycholic acid 3-sulfate [extracellular] <=> HCO3- [extracellular] + Ursodeoxycholic acid 3-sulfate [cytosol]
   Genes: SLCO1B3 or SLCO1B1
   Evidence: PMID 19131563

224. Ursodeoxycholic acid transport via bicarbonate countertransport
   HCO3- [cytosol] + ursodeoxycholate [extracellular] <=> HCO3- [extracellular] + ursodeoxycholate [cytosol]
   Genes: SLCO1B3 or SLCO1B1 or SLC51A or SLC51B
   Evidence: PMID 25210150, 26579438

225. Transport of Bile Acid, Ursodeoxycholate, Active Transport
   ATP [cytosol] + H2O [cytosol] + ursodeoxycholate [cytosol] => ADP [cytosol] + H+ [cytosol] + Pi [cytosol] + ursodeoxycholate [extracellular]
   Genes: ABCC2 or ABCB11 or ABCC3 or ABCC4
   Evidence: PMID 19498215 Closed in the default model.

226. MAR06063
   GSH [cytosol] + HCO3- [cytosol] + ursodeoxycholate [extracellular] => GSH [extracellular] + HCO3- [extracellular] + ursodeoxycholate [cytosol]
   Genes: SLCO1A2 and SLCO1B3
   Evidence: PMID 11076394, 11076396, 14579113
   MetaNetX MNXR106043 Closed in the default model.

227. MAR06077
   glutathionyl-leukotriene C4 [cytosol] + HCO3- [cytosol] + ursodeoxycholate [extracellular] => glutathionyl-leukotriene C4 [extracellular] + HCO3- [extracellular] + ursodeoxycholate [cytosol]
   Genes: SLCO1A2 and SLCO1B3
   Evidence: PMID 11076394, 11076396, 14579113
   MetaNetX MNXR106072 Closed in the default model.

228. MAR06078
   HCO3- [cytosol] + S-glutathionyl-2-4-dinitrobenzene [cytosol] + ursodeoxycholate [extracellular] => HCO3- [extracellular] + S-glutathionyl-2-4-dinitrobenzene [extracellular] + ursodeoxycholate [cytosol]
   Genes: SLCO1A2 and SLCO1B3
   Evidence: PMID 11076394, 11076396, 14579113
   MetaNetX MNXR106073 Closed in the default model.

229. Ursodeoxycholic acid transport via sodium cotransport
   2 Na+ [extracellular] + ursodeoxycholate [extracellular] => 2 Na+ [cytosol] + ursodeoxycholate [cytosol]
   Genes: SLC10A1 or SLC10A2
   Evidence: PMID 25210150, 26579438 Closed in the default model.

230. Ursodeoxycholic acid 3-sulfate ABC bile acid transporter
   ATP [cytosol] + H2O [cytosol] + Ursodeoxycholic acid 3-sulfate [cytosol] => ADP [cytosol] + H+ [cytosol] + Pi [cytosol] + Ursodeoxycholic acid 3-sulfate [extracellular]
   Genes: ABCC2 or ABCC3 or ABCG2 or ABCC4
   Evidence: PMID 19131563, 25210150 Closed in the default model.

231. Ursocholic acid ABC bile acid transporter
   ATP [cytosol] + H2O [cytosol] + Ursocholic acid; 3alpha,7beta,12alpha-Trihydroxy-5beta-cholan-24-oic acid; 3alpha,7beta,12alpha-Trihydroxy-5beta-cholanic acid; 7beta-Hydroxyisocholic acid; 7-Epicholic acid [cytosol] => ADP [cytosol] + H+ [cytosol] + Pi [cytosol] + Ursocholic acid; 3alpha,7beta,12alpha-Trihydroxy-5beta-cholan-24-oic acid; 3alpha,7beta,12alpha-Trihydroxy-5beta-cholanic acid; 7beta-Hydroxyisocholic acid; 7-Epicholic acid [extracellular]
   Genes: ABCC2 or ABCB11 or ABCC3 or ABCC4
   Evidence: PMID 25210150, 26579438, 23506869

232. Ursocholic acid transport via sodium cotransport
   2 Na+ [extracellular] + Ursocholic acid; 3alpha,7beta,12alpha-Trihydroxy-5beta-cholan-24-oic acid; 3alpha,7beta,12alpha-Trihydroxy-5beta-cholanic acid; 7beta-Hydroxyisocholic acid; 7-Epicholic acid [extracellular] => 2 Na+ [cytosol] + Ursocholic acid; 3alpha,7beta,12alpha-Trihydroxy-5beta-cholan-24-oic acid; 3alpha,7beta,12alpha-Trihydroxy-5beta-cholanic acid; 7beta-Hydroxyisocholic acid; 7-Epicholic acid [cytosol]
   Genes: SLC10A1 or SLC10A2
   Evidence: PMID 25210150, 26579438 Closed in the default model.

233. taurohyocholic acid ABC bile acid transporter
   ATP [cytosol] + H2O [cytosol] + Taurohyocholic acid; N-(3alpha,6alpha,7alpha-Trihydroxy-5beta-cholan-24-oyl)taurine [cytosol] => ADP [cytosol] + H+ [cytosol] + Pi [cytosol] + Taurohyocholic acid; N-(3alpha,6alpha,7alpha-Trihydroxy-5beta-cholan-24-oyl)taurine [extracellular]
   Genes: ABCC2 or ABCB11 or ABCC3
   Evidence: PMID 25210150, 26579438

234. taurohyocholic acid transport via sodium cotransport
   2 Na+ [extracellular] + Taurohyocholic acid; N-(3alpha,6alpha,7alpha-Trihydroxy-5beta-cholan-24-oyl)taurine [extracellular] => 2 Na+ [cytosol] + Taurohyocholic acid; N-(3alpha,6alpha,7alpha-Trihydroxy-5beta-cholan-24-oyl)taurine [cytosol]
   Genes: SLC10A1 or SLC10A2
   Evidence: PMID 25210150, 26579438 Closed in the default model.

235. Isocholic acid ABC bile acid transporter
   ATP [cytosol] + H2O [cytosol] + Isochenodeoxycholic acid; 3beta,7alpha,12alpha-Trihydroxy-5beta-cholanic acid [cytosol] => ADP [cytosol] + H+ [cytosol] + Pi [cytosol] + Isochenodeoxycholic acid; 3beta,7alpha,12alpha-Trihydroxy-5beta-cholanic acid [extracellular]
   Genes: ABCC2 or ABCB11 or ABCC3 or ABCC4
   Evidence: PMID 25210150, 26579438, 23506869

236. Isocholic acid transport via sodium cotransport
   2 Na+ [extracellular] + Isochenodeoxycholic acid; 3beta,7alpha,12alpha-Trihydroxy-5beta-cholanic acid [extracellular] => 2 Na+ [cytosol] + Isochenodeoxycholic acid; 3beta,7alpha,12alpha-Trihydroxy-5beta-cholanic acid [cytosol]
   Genes: SLC10A1 or SLC10A2
   Evidence: PMID 25210150, 26579438 Closed in the default model.

237. Isochenodeoxycholic acid ABC bile acid transporter
   ATP [cytosol] + H2O [cytosol] + Isochenodeoxycholic acid; 3beta,7alpha-Dihydroxy-5beta-cholanic acid [cytosol] => ADP [cytosol] + H+ [cytosol] + Pi [cytosol] + Isochenodeoxycholic acid; 3beta,7alpha-Dihydroxy-5beta-cholanic acid [extracellular]
   Genes: ABCC2 or ABCB11 or ABCC3 or ABCC4
   Evidence: PMID 25210150, 26579438, 23506869

238. Isochenodeoxycholic acid transport via sodium cotransport
   2 Na+ [extracellular] + Isochenodeoxycholic acid; 3beta,7alpha-Dihydroxy-5beta-cholanic acid [extracellular] => 2 Na+ [cytosol] + Isochenodeoxycholic acid; 3beta,7alpha-Dihydroxy-5beta-cholanic acid [cytosol]
   Genes: SLC10A1 or SLC10A2
   Evidence: PMID 25210150, 26579438 Closed in the default model.

239. hyocholic acid ABC bile acid transporter
   ATP [cytosol] + H2O [cytosol] + Hyocholic acid; gamma-Muricholate [cytosol] => ADP [cytosol] + H+ [cytosol] + Pi [cytosol] + Hyocholic acid; gamma-Muricholate [extracellular]
   Genes: ABCC2 or ABCB11 or ABCC3
   Evidence: PMID 25210150, 26579438

240. hyocholic acid transport via sodium cotransport
   2 Na+ [extracellular] + Hyocholic acid; gamma-Muricholate [extracellular] => 2 Na+ [cytosol] + Hyocholic acid; gamma-Muricholate [cytosol]
   Genes: SLC10A1 or SLC10A2
   Evidence: PMID 25210150, 26579438 Closed in the default model.

241. Bile salt transport (hyocholic acid)
   Hyocholic acid; gamma-Muricholate [cytosol] => Hyocholic acid; gamma-Muricholate [endoplasmic reticulum]
   Evidence: PMID 15975683 Closed in the default model.

242. Coprostanol ABC bile acid transporter
   ATP [cytosol] + H2O [cytosol] + Coprostanol [cytosol] => ADP [cytosol] + H+ [cytosol] + Pi [cytosol] + Coprostanol [extracellular]
   Genes: ABCC2 or ABCB11 or ABCC3 or ABCC4
   Evidence: PMID 25210150, 26579438, 23506869

243. Coprostanol transport via sodium cotransport
   2 Na+ [extracellular] + Coprostanol [extracellular] => 2 Na+ [cytosol] + Coprostanol [cytosol]
   Genes: SLC10A1 or SLC10A2
   Evidence: PMID 25210150, 26579438 Closed in the default model.

244. 7-Dehydrocholic acid ABC bile acid transporter
   ATP [cytosol] + H2O [cytosol] + 7-Dehydrocholic acid; 7-Oxodeoxycholic acid; 7oxo-3alpha,12alpha-Dihydroxy-5beta-cholan-24-oic acid [cytosol] => ADP [cytosol] + H+ [cytosol] + Pi [cytosol] + 7-Dehydrocholic acid; 7-Oxodeoxycholic acid; 7oxo-3alpha,12alpha-Dihydroxy-5beta-cholan-24-oic acid [extracellular]
   Genes: ABCC2 or ABCB11 or ABCC3 or ABCC4
   Evidence: PMID 25210150, 26579438, 23506869

245. 7-Dehydrocholic acid transport via sodium cotransport
   2 Na+ [extracellular] + 7-Dehydrocholic acid; 7-Oxodeoxycholic acid; 7oxo-3alpha,12alpha-Dihydroxy-5beta-cholan-24-oic acid [extracellular] => 2 Na+ [cytosol] + 7-Dehydrocholic acid; 7-Oxodeoxycholic acid; 7oxo-3alpha,12alpha-Dihydroxy-5beta-cholan-24-oic acid [cytosol]
   Genes: SLC10A1 or SLC10A2
   Evidence: PMID 25210150, 26579438 Closed in the default model.

246. 7-Dehydrochenodeoxycholic acid ABC bile acid transporter
   ATP [cytosol] + H2O [cytosol] + 7-Dehydrochenodeoxycholic acid; 7oxo-3alpha-hydroxy-5beta-cholan-24-oic acid [cytosol] => ADP [cytosol] + H+ [cytosol] + Pi [cytosol] + 7-Dehydrochenodeoxycholic acid; 7oxo-3alpha-hydroxy-5beta-cholan-24-oic acid [extracellular]
   Genes: ABCC2 or ABCB11 or ABCC3 or ABCC4
   Evidence: PMID 25210150, 26579438, 23506869

247. 7-Dehydrochenodeoxycholic acid transport via sodium cotransport
   2 Na+ [extracellular] + 7-Dehydrochenodeoxycholic acid; 7oxo-3alpha-hydroxy-5beta-cholan-24-oic acid [extracellular] => 2 Na+ [cytosol] + 7-Dehydrochenodeoxycholic acid; 7oxo-3alpha-hydroxy-5beta-cholan-24-oic acid [cytosol]
   Genes: SLC10A1 or SLC10A2
   Evidence: PMID 25210150, 26579438 Closed in the default model.

248. 3-dehydro-lithocholic acid ABC bile acid transporter
   ATP [cytosol] + H2O [cytosol] + 3-dehydro-Lithocholate [cytosol] => ADP [cytosol] + H+ [cytosol] + Pi [cytosol] + 3-dehydro-Lithocholate [extracellular]
   Genes: ABCC2 or ABCB11 or ABCC3
   Evidence: PMID 25210150, 26579438

249. 3-dehydro-lithocholic acid transport via sodium cotransport
   2 Na+ [extracellular] + 3-dehydro-Lithocholate [extracellular] => 2 Na+ [cytosol] + 3-dehydro-Lithocholate [cytosol]
   Genes: SLC10A1 or SLC10A2
   Evidence: PMID 25210150, 26579438 Closed in the default model.

250. 3-dehydro-deoxycholic acid ABC bile acid transporter
   ATP [cytosol] + H2O [cytosol] + 3-dehydro-Deoxycholate [cytosol] => ADP [cytosol] + H+ [cytosol] + Pi [cytosol] + 3-dehydro-Deoxycholate [extracellular]
   Genes: ABCC2 or ABCB11 or ABCC3
   Evidence: PMID 25210150, 26579438

251. 3-dehydro-deoxycholic acid transport via sodium cotransport
   2 Na+ [extracellular] + 3-dehydro-Deoxycholate [extracellular] => 2 Na+ [cytosol] + 3-dehydro-Deoxycholate [cytosol]
   Genes: SLC10A1 or SLC10A2
   Evidence: PMID 25210150, 26579438 Closed in the default model.

252. 3-Dehydrocholic acid  ABC bile acid transporter
   ATP [cytosol] + H2O [cytosol] + 3-Dehydrocholic acid; 3oxo-7alpha,12alpha-Dihydroxy-5beta-cholan-24-oic acid [cytosol] => ADP [cytosol] + H+ [cytosol] + Pi [cytosol] + 3-Dehydrocholic acid; 3oxo-7alpha,12alpha-Dihydroxy-5beta-cholan-24-oic acid [extracellular]
   Genes: ABCC2 or ABCB11 or ABCC3 or ABCC4
   Evidence: PMID 25210150, 26579438, 23506869

253. 3-Dehydrocholic acid  transport via sodium cotransport
   2 Na+ [extracellular] + 3-Dehydrocholic acid; 3oxo-7alpha,12alpha-Dihydroxy-5beta-cholan-24-oic acid [extracellular] => 2 Na+ [cytosol] + 3-Dehydrocholic acid; 3oxo-7alpha,12alpha-Dihydroxy-5beta-cholan-24-oic acid [cytosol]
   Genes: SLC10A1 or SLC10A2
   Evidence: PMID 25210150, 26579438 Closed in the default model.

254. 3-Dehydrochenodeoxycholic acid ABC bile acid transporter
   ATP [cytosol] + H2O [cytosol] + 3-Dehydrochenodeoxychollyc acid; 7oxo-3alpha-hydroxy-5beta-cholan-24-oic acid [cytosol] => ADP [cytosol] + H+ [cytosol] + Pi [cytosol] + 3-Dehydrochenodeoxychollyc acid; 7oxo-3alpha-hydroxy-5beta-cholan-24-oic acid [extracellular]
   Genes: ABCC2 or ABCB11 or ABCC3 or ABCC4
   Evidence: PMID 25210150, 26579438, 23506869

255. 3-Dehydrochenodeoxycholic acid transport via sodium cotransport
   2 Na+ [extracellular] + 3-Dehydrochenodeoxychollyc acid; 7oxo-3alpha-hydroxy-5beta-cholan-24-oic acid [extracellular] => 2 Na+ [cytosol] + 3-Dehydrochenodeoxychollyc acid; 7oxo-3alpha-hydroxy-5beta-cholan-24-oic acid [cytosol]
   Genes: SLC10A1 or SLC10A2
   Evidence: PMID 25210150, 26579438 Closed in the default model.

256. MAR01907
   dopamine [extracellular] + glutathionyl-leukotriene C4 [cytosol] + HCO3- [cytosol] => dopamine [cytosol] + glutathionyl-leukotriene C4 [extracellular] + HCO3- [extracellular]
   Genes: SLC7A9 or SLCO1A2 or SLCO1B3
   Evidence: PMID 14579113
   MetaNetX MNXR106309 Closed in the default model.

257. MAR06732
   dopamine [cytosol] => dopamine [extracellular]
   Genes: SLC22A2 or SLC22A3 or SLC29A4 or SLC22A1
   Evidence: PMID 12883891
   MetaNetX MNXR97758 Closed in the default model.

258. MAR01908
   dopamine [extracellular] + HCO3- [cytosol] + S-glutathionyl-2-4-dinitrobenzene [cytosol] => dopamine [cytosol] + HCO3- [extracellular] + S-glutathionyl-2-4-dinitrobenzene [extracellular]
   Genes: SLC7A9 or SLCO1A2 or SLCO1B3
   Evidence: PMID 14579113
   MetaNetX MNXR106310 Closed in the default model.

259. MAR07636
   2 ATP [cytosol] + 3 dopamine [cytosol] + 2 H2O [cytosol] => 2 ADP [cytosol] + 3 dopamine [extracellular] + 2 H+ [cytosol] + 2 Pi [cytosol]
   Genes: SLC18A1 or SLC18A2
   MetaNetX MNXR97756 Closed in the default model.

260. MAR01909
   dopamine [extracellular] + HCO3- [cytosol] + S-glutathionyl-ethacrynic acid [cytosol] => dopamine [cytosol] + HCO3- [extracellular] + S-glutathionyl-ethacrynic acid [extracellular]
   Genes: SLC7A9 or SLCO1A2 or SLCO1B3
   Evidence: PMID 14579113
   MetaNetX MNXR106311 Closed in the default model.

261. Secretion of Dopamine via Secretory Vesicle (ATP Driven), EC 2.1.1.6
   ATP [cytosol] + dopamine [cytosol] + H2O [cytosol] => ADP [cytosol] + dopamine [extracellular] + H+ [cytosol] + Pi [cytosol]
   Genes: SLC18A1 or SLC18A2
   Evidence: PMID 12827358, 15383652
   MetaNetX MNXR97756 Closed in the default model.

262. MAR06217
   dopamine [extracellular] + GSH [cytosol] + HCO3- [cytosol] => dopamine [cytosol] + GSH [extracellular] + HCO3- [extracellular]
   Genes: SLCO1A2 and SLCO1B3
   Evidence: PMID 14579113
   MetaNetX MNXR106209 Closed in the default model.

263. Dopa Transport by Ent4
   dopamine [extracellular] + H+ [extracellular] <=> dopamine [cytosol] + H+ [cytosol]
   Genes: SLC29A4

264. MAR06733
   dopamine [extracellular] + 2 Na+ [extracellular] => dopamine [cytosol] + 2 Na+ [cytosol]
   Genes: SLC6A2 or SLC6A3 Closed in the default model.

265. MAR09614
   dopamine [extracellular] + Na+ [extracellular] => dopamine [cytosol] + Na+ [cytosol]
   Genes: SLC6A3 Closed in the default model.

266. MAR04433
   glutathionyl-leukotriene C4 [cytosol] + HCO3- [cytosol] + histamine [extracellular] => glutathionyl-leukotriene C4 [extracellular] + HCO3- [extracellular] + histamine [cytosol]
   Genes: SLCO1A2 and SLCO1B3
   Evidence: PMID 14579113
   MetaNetX MNXR106297 Closed in the default model.

267. MAR04999
   histamine [cytosol] => histamine [extracellular]
   Genes: SLC22A2 or SLC22A3 or SLC22A1
   Evidence: PMID 12883891
   MetaNetX MNXR100641 Closed in the default model.

268. MAR04434
   HCO3- [cytosol] + histamine [extracellular] + S-glutathionyl-2-4-dinitrobenzene [cytosol] => HCO3- [extracellular] + histamine [cytosol] + S-glutathionyl-2-4-dinitrobenzene [extracellular]
   Genes: SLCO1A2 and SLCO1B3
   Evidence: PMID 14579113
   MetaNetX MNXR106298 Closed in the default model.

269. MAR07633
   2 ATP [cytosol] + 2 H2O [cytosol] + 3 histamine [cytosol] => 2 ADP [cytosol] + 2 H+ [cytosol] + 3 histamine [extracellular] + 2 Pi [cytosol]
   Genes: SLC18A1 or SLC18A2
   MetaNetX MNXR100640

270. MAR04435
   HCO3- [cytosol] + histamine [extracellular] + S-glutathionyl-ethacrynic acid [cytosol] => HCO3- [extracellular] + histamine [cytosol] + S-glutathionyl-ethacrynic acid [extracellular]
   Genes: SLCO1A2 and SLCO1B3
   Evidence: PMID 14579113
   MetaNetX MNXR106299 Closed in the default model.

271. Histamine Secretion via Secretory Vesicle (ATP Driven), EC 2.7.1.1
   ATP [cytosol] + H2O [cytosol] + histamine [cytosol] => ADP [cytosol] + H+ [cytosol] + histamine [extracellular] + Pi [cytosol]
   Genes: SLC18A1 or SLC18A2
   Evidence: PMID 12827358, 15383652
   MetaNetX MNXR100640 Closed in the default model.

272. MAR04436
   GSH [cytosol] + HCO3- [cytosol] + histamine [extracellular] => GSH [extracellular] + HCO3- [extracellular] + histamine [cytosol]
   Genes: SLCO1A2 and SLCO1B3
   Evidence: PMID 14579113
   MetaNetX MNXR106205 Closed in the default model.

273. S-Adenosyl-L-Methionine:Histamine N-Tele-Methyltransferase, Extracellular
   histamine + SAM => H+ + SAH + N-methylhistamine  (extracellular)
   Genes: HNMT
   Evidence: PMID 12358773

274. MAR05432
   HCO3- [cytosol] + Na+ [cytosol] => HCO3- [extracellular] + Na+ [extracellular]
   Genes: SLC4A7
   MetaNetX MNXR100485

275. MAR05448
   HCO3- [cytosol] + 2 Na+ [cytosol] => HCO3- [extracellular] + 2 Na+ [extracellular]
   Genes: SLC4A4 or SLC4A5
   Evidence: PMID 14722772
   MetaNetX MNXR100573 Closed in the default model.

276. MAR06061
   GSH [cytosol] + HCO3- [cytosol] + taurolithocholate [extracellular] => GSH [extracellular] + HCO3- [extracellular] + taurolithocholate [cytosol]
   Genes: SLCO1A2 and SLCO1B3
   Evidence: PMID 11076394, 11076396, 14579113
   MetaNetX MNXR106041 Closed in the default model.

277. Transprot of Taurolithocholate, Peroxisomal
   taurolithocholate [cytosol] => taurolithocholate [peroxisome] Closed in the default model.

278. MAR06062
   glycolithocholate [extracellular] + GSH [cytosol] + HCO3- [cytosol] => glycolithocholate [cytosol] + GSH [extracellular] + HCO3- [extracellular]
   Genes: SLCO1A2 and SLCO1B3
   Evidence: PMID 11076394, 11076396, 14579113
   MetaNetX MNXR106042 Closed in the default model.

279. MAR06064
   GSH [cytosol] + HCO3- [cytosol] + tauroursodeoxycholate [extracellular] => GSH [extracellular] + HCO3- [extracellular] + tauroursodeoxycholate [cytosol]
   Genes: SLCO1A2 and SLCO1B3
   Evidence: PMID 11076394, 11076396, 14579113
   MetaNetX MNXR106044 Closed in the default model.

280. MAR06065
   glycoursodeoxycholate [extracellular] + GSH [cytosol] + HCO3- [cytosol] => glycoursodeoxycholate [cytosol] + GSH [extracellular] + HCO3- [extracellular]
   Genes: SLCO1A2 and SLCO1B3
   Evidence: PMID 11076394, 11076396, 14579113
   MetaNetX MNXR106045 Closed in the default model.

281. MAR06066
   GSH [cytosol] + HCO3- [cytosol] + sulfoglycolithocholate [extracellular] => GSH [extracellular] + HCO3- [extracellular] + sulfoglycolithocholate [cytosol]
   Genes: SLCO1A2 and SLCO1B3
   Evidence: PMID 11076394, 11076396, 14579113
   MetaNetX MNXR106046 Closed in the default model.

282. MAR06067
   GSH [cytosol] + HCO3- [cytosol] + sulfotaurolithocholate [extracellular] => GSH [extracellular] + HCO3- [extracellular] + sulfotaurolithocholate [cytosol]
   Genes: SLCO1A2 and SLCO1B3
   Evidence: PMID 11076394, 11076396, 14579113
   MetaNetX MNXR106047 Closed in the default model.

283. MAR06392
   ATP [cytosol] + H2O [cytosol] + sulfotaurolithocholate [cytosol] => ADP [cytosol] + H+ [cytosol] + Pi [cytosol] + sulfotaurolithocholate [extracellular]
   Genes: ABCC1
   Evidence: PMID 17404808
   MetaNetX MNXR106316

284. MAR06089
   glutathionyl-leukotriene C4 [cytosol] + HCO3- [cytosol] + sulfotaurolithocholate [extracellular] => glutathionyl-leukotriene C4 [extracellular] + HCO3- [extracellular] + sulfotaurolithocholate [cytosol]
   Genes: SLCO1A2 and SLCO1B3
   Evidence: PMID 11076394, 11076396, 14579113
   MetaNetX MNXR106084 Closed in the default model.

285. MAR06090
   HCO3- [cytosol] + S-glutathionyl-2-4-dinitrobenzene [cytosol] + sulfotaurolithocholate [extracellular] => HCO3- [extracellular] + S-glutathionyl-2-4-dinitrobenzene [extracellular] + sulfotaurolithocholate [cytosol]
   Genes: SLCO1A2 and SLCO1B3
   Evidence: PMID 11076394, 11076396, 14579113
   MetaNetX MNXR106085 Closed in the default model.